One subsystem of Path2Models BMID000000140374, a genome-scale metabolic model of Pantoea ananatis (strain LMG 20103): 20 reactions and 16 genes.
The model assigns no subsystems; reactions are grouped by the KEGG pathway of their KEGG reaction, so a group may be only a fragment of its pathway. Arrows are two-way because the pipeline did not curate directions.

reaction | equation | compartment | EC | gene rule | PMID
D-glycero-beta-D-manno-heptose-7-phosphate aldose-ketose-isomerase | sedoheptulose 7-phosphate(2-) ⇌ D-glycero-beta-D-manno-heptose 7-phosphate | intracellular | 5.3.1.28 | PANA_0877 | -
ATP:D-glycero-beta-D-manno-heptose 7-phosphate 1-phosphotransferase | H(+) + D-glycero-beta-D-manno-heptose 1,7-bisphosphate + ADP ⇌ D-glycero-beta-D-manno-heptose 7-phosphate + ATP | intracellular | 2.7.1.167 | PANA_3379 | -
D-glycero-beta-D-manno-heptose 1,7-bisphosphate 7-phosphohydrolase | D-glycero-beta-D-manno-heptose 1,7-bisphosphate + H2O ⇌ D-glycero-beta-D-manno-heptose 1-phosphate + phosphate | intracellular | 3.1.3.82 | PANA_0823 | -
ATP:D-glycero-beta-D-manno-heptose 1-phosphate adenylyltransferase | H(+) + D-glycero-beta-D-manno-heptose 1-phosphate + ATP ⇌ diphosphate(3-) + ADP-D-glycero-D-manno-heptose(2-) | intracellular | 2.7.7.70 | PANA_3379 | -
ADP-D-glycero-D-manno-heptose 6-epimerase | ADP-D-glycero-D-manno-heptose(2-) ⇌ ADP-L-glycero-beta-D-manno-heptose | intracellular | 5.1.3.20 | PANA_3886 | -
CTP:3-deoxy-D-manno-octulosonate cytidylyltransferase | H(+) + diphosphate(3-) + CMP-3-deoxy-D-manno-octulosonate ⇌ CTP(3-) + 3-deoxy-D-manno-octulosonate | intracellular | 2.7.7.38 | PANA_1361 | -
3-Deoxy-D-manno-octulosonate-8-phosphate 8-phosphohydrolase | phosphate + 3-deoxy-D-manno-octulosonate ⇌ 8-phosphonato-3-deoxy-D-manno-oct-2-ulosonate(3-) + H2O | intracellular | 3.1.3.45 | PANA_0429 | -
phosphoenolpyruvate:D-arabinose-5-phosphate C-(1-carboxyvinyl)transferase (phosphate-hydrolysing, 2-carboxy-2-oxoethyl-forming) | D-arabinose 5-phosphate + H2O + phosphoenolpyruvate ⇌ 8-phosphonato-3-deoxy-D-manno-oct-2-ulosonate(3-) + phosphate | intracellular | 2.5.1.55, 4.1.2.16 | PANA_1646 | -
R05075 | holo-[acyl-carrier protein] + Kdo2-lipid A(6-) ⇌ (KDO)2-(lauroyl)-lipid IVA + myristoyl-[acyl-carrier protein] | intracellular | 2.3.1.- | PANA_2195 | -
R05146 | (KDO)2-(lauroyl)-lipid IVA + holo-[acyl-carrier protein] ⇌ a dodecanoyl-[acp] + (KDO)2-lipid IVA | intracellular | 2.3.1.- | PANA_1446 | -
CMP-3-deoxy-D-manno-oct-2-ulosonate:(KDO)-lipid IVA 3-deoxy-D-manno-oct-2-ulosonate transferase | H(+) + CMP + (KDO)2-lipid IVA ⇌ (KDO)-lipid IVA + CMP-3-deoxy-D-manno-octulosonate | intracellular | 2.4.99.13 | PANA_3898 | -
CMP-3-deoxy-D-manno-oct-2-ulosonate:lipid IVA 3-deoxy-D-manno-oct-2-ulosonate transferase | H(+) + (KDO)-lipid IVA + CMP ⇌ lipid IVA(4-) + CMP-3-deoxy-D-manno-octulosonate | intracellular | 2.4.99.12 | PANA_3898 | -
ATP:2,3,2',3'-tetrakis(3-hydroxytetradecanoyl)-D-glucosaminyl-beta-D-1,6-glucosaminyl-alpha-phosphate 4-O'-phosphotransferase | H(+) + lipid IVA(4-) + ADP ⇌ lipid A disaccharide + ATP | intracellular | 2.7.1.130 | PANA_1358 | -
UDP-2,3-bis(3-hydroxytetradecanoyl)glucosamine:2,3-bis-(3-hydroxytetradecanoyl)-alpha-D-glucosaminyl-1-phosphate 2,3-bis(3-hydroxytetradecanoyl)-glucosaminyltransferase | H(+) + lipid A disaccharide + UDP ⇌ UDP-2,3-bis(3-hydroxytetradecanoyl)-D-glucosamine(2-) + lipid X(2-) | intracellular | 2.4.1.182 | PANA_0806 | -
UDP-2,3-bis[(3R)-3-hydroxymyristoyl]-alpha-D-glucosamine 2,3-bis[(3R)-3-hydroxymyristoyl]-beta-D-glucosaminyl 1-phosphate phosphohydrolase | 2 H(+) + lipid X(2-) + UMP(2-) ⇌ UDP-2,3-bis(3-hydroxytetradecanoyl)-D-glucosamine(2-) + H2O | intracellular | 3.6.1.54 | PANA_1055 | -
(3R)-3-hydroxymyristoyl-[acyl-carrier protein]:UDP-3-O-[(3R)-3-hydroxymyristoyl]-alpha-D-glucosamine N-acetyltransferase | UDP-2,3-bis(3-hydroxytetradecanoyl)-D-glucosamine(2-) + holo-[acyl-carrier protein] ⇌ (3R)-3-Hydroxytetradecanoyl-[acyl-carrier protein] + UDP-3-O-[(3R)-3-hydroxytetradecanoyl]-D-glucosamine(1-) | intracellular | 2.3.1.191 | PANA_0802 | -
(R)-3-Hydroxytetradecanoly-[acyl-carrier-protein]:UDP-N-acetyl-glucosamine 3-O-(3-hydroxytetradecanoyl)transferase | UDP-3-O-[(3R)-3-hydroxytetradecanoyl]-N-acetyl-alpha-D-glucosamine + holo-[acyl-carrier protein] ⇌ (3R)-3-Hydroxytetradecanoyl-[acyl-carrier protein] + UDP-N-acetyl-alpha-D-glucosamine(2-) | intracellular | 2.3.1.129 | PANA_0805 | -
UDP-3-O-[(3R)-3-hydroxymyristoyl]-N-acetylglucosamine amidohydrolase | H2O + UDP-3-O-[(3R)-3-hydroxytetradecanoyl]-N-acetyl-alpha-D-glucosamine ⇌ UDP-3-O-[(3R)-3-hydroxytetradecanoyl]-D-glucosamine(1-) + acetate | intracellular | 3.5.1.108 | PANA_0725 | -
D-glycero-alpha-D-manno-heptose 1,7-bisphosphate 7-phosphohydrolase | H2O + D-glycero-alpha-D-manno-heptose 1,7-bisphosphate ⇌ D-glycero-alpha-D-manno-heptose 1-phosphate + phosphate | intracellular | 3.1.3.83 | PANA_0823 | -
D-glycero-alpha-D-manno-heptose 7-phosphate aldose-ketose-isomerase | sedoheptulose 7-phosphate(2-) ⇌ D-glycero-alpha-D-manno-heptose 7-phosphate | intracellular | 5.3.1.28 | PANA_0877 | -

Subsystem: Lipopolysaccharide biosynthesis